One subsystem of R_gnavus (DriesClose/Validation-PaRMMoSaHN), a genome-scale metabolic model of an organism or community that the file does not name: 16 reactions and 8 genes.

1. cellobiose glucohydrolase, EC 3.2.1.21
   H2O + CELB -> 2 beta-D-Glucose  (cytosol)
   Genes: BPNJPA_00535 or BPNJPA_02445 or BPNJPA_06055 or BPNJPA_09500 or BPNJPA_10710 or BPNJPA_12350

2. cellobiose glucohydrolase, EC 3.2.1.21
   H2O + CELB -> 2 D-Glucose  (cytosol)
   Genes: BPNJPA_00535 or BPNJPA_02445 or BPNJPA_06055 or BPNJPA_09500 or BPNJPA_10710 or BPNJPA_12350

3. beta-glucosidase (methyl-alpha-D-glucoside), EC 3.2.1.21
   H2O + alpha-Methyl-D-glucoside <-> D-Glucose + Methanol  (cytosol)
   Genes: BPNJPA_00535 or BPNJPA_02445 or BPNJPA_06055 or BPNJPA_09500 or BPNJPA_10710 or BPNJPA_12350

4. beta-glucosidase, EC 3.2.1.21
   H2O + beta-Methylglucoside <-> D-Glucose + Methanol  (cytosol)
   Genes: BPNJPA_00535 or BPNJPA_02445 or BPNJPA_06055 or BPNJPA_09500 or BPNJPA_10710 or BPNJPA_12350

5. beta-D-Glucosyl-2-coumarinate glucohydrolase, EC 3.2.1.21
   H2O + beta-D-Glucosyl-2-coumarinate -> D-Glucose + 2-Coumarinate  (cytosol)
   Genes: BPNJPA_00535 or BPNJPA_02445 or BPNJPA_06055 or BPNJPA_09500 or BPNJPA_10710 or BPNJPA_12350

6. D-Glucoside glucohydrolase, EC 3.2.1.21
   H2O + D-Glucoside -> D-Glucose + ROH  (cytosol)
   Genes: BPNJPA_00535 or BPNJPA_02445 or BPNJPA_06055 or BPNJPA_09500 or BPNJPA_10710 or BPNJPA_12350

7. Cyanoglycoside glucohydrolase, EC 3.2.1.21
   H2O + Cyanoglycoside -> D-Glucose + Cyanohydrin  (cytosol)
   Genes: BPNJPA_00535 or BPNJPA_02445 or BPNJPA_06055 or BPNJPA_09500 or BPNJPA_10710 or BPNJPA_12350
   KEGG R04949; MetaNetX MNXR109242

8. cellobiose glucohydrolase, EC 3.2.1.21
   H2O + beta-Cellobiose -> 2 beta-D-Glucose  (cytosol)
   Genes: BPNJPA_00535 or BPNJPA_02445 or BPNJPA_06055 or BPNJPA_09500 or BPNJPA_10710 or BPNJPA_12350

9. cellobiose glucohydrolase, EC 3.2.1.21
   H2O + alpha-Cellobiose -> 2 ALPHA-D-GLUCOSE  (cytosol)
   Genes: BPNJPA_00535 or BPNJPA_02445 or BPNJPA_06055 or BPNJPA_09500 or BPNJPA_10710 or BPNJPA_12350

10. Cyanoglycoside glucohydrolase, EC 3.2.1.21
   H2O + Cyanoglycoside -> beta-D-Glucose + Cyanohydrin  (cytosol)
   Genes: BPNJPA_00535 or BPNJPA_02445 or BPNJPA_06055 or BPNJPA_09500 or BPNJPA_10710 or BPNJPA_12350

11. Cyanoglycoside glucohydrolase, EC 3.2.1.21
   H2O + Cyanoglycoside -> Cyanohydrin + ALPHA-D-GLUCOSE  (cytosol)
   Genes: BPNJPA_00535 or BPNJPA_02445 or BPNJPA_06055 or BPNJPA_09500 or BPNJPA_10710 or BPNJPA_12350

12. beta-D-Glucosyl-2-coumarinate glucohydrolase, EC 3.2.1.21
   H2O + beta-D-Glucosyl-2-coumarinate -> beta-D-Glucose + 2-Coumarinate  (cytosol)
   Genes: BPNJPA_00535 or BPNJPA_02445 or BPNJPA_06055 or BPNJPA_09500 or BPNJPA_10710 or BPNJPA_12350

13. beta-D-Glucosyl-2-coumarinate glucohydrolase, EC 3.2.1.21
   H2O + beta-D-Glucosyl-2-coumarinate -> 2-Coumarinate + ALPHA-D-GLUCOSE  (cytosol)
   Genes: BPNJPA_00535 or BPNJPA_02445 or BPNJPA_06055 or BPNJPA_09500 or BPNJPA_10710 or BPNJPA_12350

14. 1,4-beta-D-Glucan glucohydrolase, EC 3.2.1.21
   H2O + Cellulose -> beta-D-Glucose  (cytosol)
   Genes: BPNJPA_00535 or BPNJPA_02445 or BPNJPA_06055 or BPNJPA_09500 or BPNJPA_10710 or BPNJPA_12350

15. Exo-cellobiohydrolase, EC 3.2.1.91
   H2O + Cellotetraose -> 2 CELB  (extracellular space)
   Genes: BPNJPA_00535 or BPNJPA_02840 or BPNJPA_06055 or BPNJPA_09500 or BPNJPA_13090

16. Extracellular cellulose degradation, EC 3.2.1.21
   499 H2O + Cellulose-e0 -> 500 D-Glucose  (extracellular space)
   Genes: BPNJPA_00535 or BPNJPA_02445 or BPNJPA_06055 or BPNJPA_09500 or BPNJPA_10710 or BPNJPA_12350

Genes: BPNJPA_00535, BPNJPA_02445, BPNJPA_06055, BPNJPA_09500, BPNJPA_10710, BPNJPA_12350, BPNJPA_02840, BPNJPA_13090

Subsystem: cellulose degradation II (fungi)